Vitamin A metabolism in Salmonella enterica subsp enterica serovar Montevideo str 413180
Subsystem of AGORA2 Salmonella enterica subsp enterica serovar Montevideo str 413180, a genome-scale metabolic model of Salmonella enterica subsp enterica serovar Montevideo str 413180, version 2.01. It holds 4 reactions and 9 genes.

1. Retinol Dehydrogenase (All-Trans), EC 1.1.1.1, 1.1.1.105
   NAD+ + All-trans-Retinol <-> H+ + NADH + All-trans-Retinal  (cytosol)
   Genes: WP_000152572.1 or QX48_RS16595 or QX48_RS20050 or WP_000864935.1 or QX48_RS19090

2. Retinol Isomerase (11-Cis), EC 5.2.1.7
   All-trans-Retinol <-> 11-cis-retinol  (cytosol)
   Genes: WP_001216339.1

3. Long-Chain-Alcohol O-Fatty-Acyltransferase, EC 2.3.1.75, 2.3.1.76, 2.3.1.135
   Palmitoyl-CoA (n-C16:0CoA) + 11-cis-retinol <-> 11-Cis-Retinyl-Palmitate + CoA  (cytosol)
   Genes: WP_000086692.1 or WP_000582934.1 or QX48_RS01790

4. Acyl-CoA:retinol O-acyltransferase
   Acyl coenzyme A + All-trans-Retinol <-> Retinyl Ester + CoA + H+  (cytosol)
   Genes: WP_000582934.1 or QX48_RS01790 or WP_000086692.1